bile acids 3-O-epimerization in an organism or community that the file does not name
Subsystem of SRR22360821_bin.11 (ParkinsonLab/Chicken_microbiome), a genome-scale metabolic model of an organism or community that the file does not name. It holds 4 reactions and 1 gene.

reaction | equation | compartment | EC | gene rule | PMID
3alpha-Hydroxy-5beta-cholanate:NAD+ oxidoreductase | NAD + Lithocholate <-> H+ + NADH + 3-Oxo-5beta-cholanate | cytosol | 1.1.1.52 | k141_101738_1815_3335 | -
3,7,12-trioxo-5beta-cholanate dehydrogenase | NAD + Cholate <-> H+ + NADH + (5beta,7alpha,12alpha)-7,12-dihydroxy-3-oxocholan-24-oate | cytosol | 1.1.1.52 | k141_101738_1815_3335 | -
3alpha-hydroxycholanate dehydrogenase (NAD+) utilizing DCA | NAD + Deoxycholate <-> H+ + NADH + (5beta,12alpha)-12-hydroxy-3-oxocholan-24-oate | cytosol | 1.1.1.52 | k141_101738_1815_3335 | -
3-alpha hydroxysteroid dehydrogenase, NAD+ dependent | NAD [cytosol] + Cholate [extracellular space] <-> H+ [cytosol] + NADH [cytosol] + (5beta,7alpha,12alpha)-7,12-dihydroxy-3-oxocholan-24-oate [extracellular space] | several | 1.1.1.52 | k141_101738_1815_3335 | -